Cysteine and methionine metabolism in Clostridiales bacterium CIM:MAG 442 (metagenomic species pangenome msp_0732)
Subsystem of Gut microbiome atlas model msp_0732, a genome-scale metabolic model of Clostridiales bacterium CIM:MAG 442 (metagenomic species pangenome msp_0732). It holds 27 reactions.
The model file names no subsystems; reactions are grouped by the subsystem or pathway that their identifiers have in BiGG, VMH, KEGG or MetaCyc, so a group may be only a fragment of its pathway.

- Acetyl-CoA + L-Serine => CoA + O-Acetyl-L-serine in the cytosol. serine O-acetyltransferase (EC 2.3.1.30), no gene assigned.
- H2S + O-Acetyl-L-serine => Acetate + H+ + L-Cysteine in the cytosol. O3-Acetyl-L-serine acetate-lyase (adding hydrogen sulfide) (EC 2.5.1.47, 2.5.1.65, 4.2.99.8), no gene assigned.
- L-Cysteine + O-Acetyl-L-homoserine <=> Acetate + Cystathionine in the cytosol. O-Acetyl-L-homoserine succinate-lyase (adding cysteine) (EC 2.5.1.49, 4.2.99.9), no gene assigned.
- H2O + L-Cysteine => NH3 + Pyruvate + H2S in the cytosol. L-Cysteine L-homocysteine-lyase (deaminating) (EC 4.1.99.1, 4.4.1.1, 4.4.1.8), no gene assigned.
- H2O + L-Cystine <=> NH3 + Pyruvate + Thiocysteine in the cytosol. L-Cystine Lysteine-lyase (deaminating) (EC 4.4.1.1, 4.4.1.8), no gene assigned.
- H2S + O-Acetyl-L-homoserine => Acetate + H+ + Homocysteine in the cytosol. O-Acetyl-L-homoserine acetate-lyase (adding methanethiol) (EC 2.5.1.49, 4.2.99.8, 4.2.99.10), no gene assigned.
- Adenosine + Homocysteine => H2O + S-Adenosyl-homocysteine in the cytosol. S-Adenosyl-L-homocysteine hydrolase (EC 3.3.1.1), no gene assigned.
- H2O + S-Adenosyl-homocysteine <=> Adenine + S-Ribosylhomocysteine in the cytosol. S-Adenosyl-L-homocysteine homocysteinylribohydrolase (EC 3.2.2.9), no gene assigned.
- Phosphate + H+ + 5-Methylthioadenosine <=> Adenine + methylthioribose-1-phosphate in the cytosol. 5'-Methylthioadenosine:orthophosphate (EC 2.4.2.28), no gene assigned.
- methylthioribose-1-phosphate <=> methylthioribulose-1-phosphate in the cytosol. 5-Methylthio-5-deoxy-D-ribose-1-phosphate ketol-isomerase (EC 5.3.1.23), no gene assigned.
- S-Adenosyl-L-methionine + Homocysteine => S-Adenosyl-homocysteine + L-Methionine + H+ in the cytosol. S-Adenosyl-L-methionine:L-homocysteine S-methyltransferase (EC 2.1.1.10), no gene assigned.
- H2O + ATP + L-Methionine <=> Phosphate + PPi + S-Adenosyl-L-methionine in the cytosol. ATP:L-methione S-adenosyltransferase (EC 2.5.1.6), no gene assigned.
- S-Adenosyl-L-methionine + DNA cytosine => S-Adenosyl-homocysteine + H+ + DNA 5-methylcytosine in the cytosol. S-Adenosyl-L-methionine:DNA (cytosine-5-)-methyltransferase (EC 2.1.1.37), no gene assigned.
- L-Glutamate + 4-methylthio 2-oxobutyrate <=> 2-Oxoglutarate + L-Methionine in the cytosol. 2-keto-4-methylthiobutyrate transamination (EC 2.6.1.5, 2.6.1.57), no gene assigned.
- 2-Oxoglutarate + L-Cysteine <=> L-Glutamate + Mercaptopyruvate in the cytosol. L-Cysteine:2-oxoglutarate aminotransferase (EC 2.6.1.3, 2.6.1.1), no gene assigned.
- 2-Oxoglutarate + L-Cysteate <=> L-Glutamate + 3-Sulfopyruvate in the cytosol. L-Cysteate:2-oxoglutarate aminotransferase (EC 2.6.1.1), no gene assigned.
- L-Glutamate + 3-Sulfinopyruvate => 2-Oxoglutarate + 3-Sulfinoalanine in the cytosol. 3-Sulfino-L-alanine:2-oxoglutarate aminotransferase (EC 2.6.1.1), no gene assigned.
- NADH + H+ + 3-Sulfopyruvate => NAD + (2R)-3-Sulfolactate in the cytosol. (R)-2-hydroxyacid:NAD+ oxidoreductase (EC 1.1.1.272), no gene assigned.
- Sulfite + Mercaptopyruvate => Pyruvate + H+ + H2S2O3 in the cytosol. 3-Mercaptopyruvate:cyanide sulfurtransferase (EC 2.8.1.2), no gene assigned.
- H2S2O3 + O-Acetyl-L-homoserine + trdrd => Acetate + Sulfite + Homocysteine + trdox in the cytosol. O-Acetyl-L-homoserine acetate-lyase (adding methanethiol) (EC 2.5.1.49), no gene assigned.
- 5-Methyltetrahydrofolate + Homocysteine => L-Methionine + Tetrahydrofolate in the cytosol. 5-Methyltetrahydrofolate:L-homocysteine S-methyltransferase (EC 2.1.1.13, 2.1.1.14), no gene assigned.
- O2 + L-Cysteine => H+ + 3-Sulfinoalanine in the cytosol. L-Cysteine:oxygen oxidoreductase (EC 1.13.11.20), no gene assigned.
- L-Serine <=> H2O + Dehydroalanine in the cytosol. L-Serine hydro-lyase (deaminating) (EC 4.3.1.17), no gene assigned.
- Acetyl-CoA + L-Homoserine => CoA + O-Acetyl-L-homoserine in the cytosol. Acetyl-CoA:L-homoserine O-acetyltransferase (EC 2.3.1.31), no gene assigned.
- Succinyl-CoA + L-Homoserine => CoA + O-Succinyl-L-homoserine in the cytosol. Succinyl-CoA:L-homoserine O-succinyltransferase (EC 2.3.1.46), no gene assigned.
- H2O + D-Cysteine => NH3 + Pyruvate + H2S in the cytosol. D-Cysteine sulfide-lyase (deaminating) (EC 4.4.1.15), no gene assigned.
- H2O + L-Cysteate => NH3 + Pyruvate + Sulfite in the cytosol. L-cysteate bisulfite-lyase (deaminating) (EC 4.4.1.25), no gene assigned.